# Metabolic pathways - Acidovorax sp. KKS102 (part 8 of 9)
KEGG pathway ack01100
Organism: Acidovorax sp. KKS102 (Prokaryotes > Bacteria > Betaproteobacteria > Acidovorax)
Projected from a reference pathway through KEGG orthologs, so not all of it need apply to this organism.

Further reactions
* Phosphatidylglycerophosphate <=> Phosphatidylglycerol. Phosphatidylglycerophosphate + H2O <=> Phosphatidylglycerol + Orthophosphate (R02029, EC 3.1.3.27). Catalysed by phosphatidylglycerophosphatase A: C380_22205.
* CDP-diacylglycerol + Phosphatidylglycerol <=> Cardiolipin. Phosphatidylglycerol + CDP-diacylglycerol <=> Cardiolipin + CMP (R02030, EC 2.7.8.41). Catalysed by cardiolipin synthase (CMP-forming): C380_15100.
* Cardiolipin <=> Phosphatidylglycerol. 2 Phosphatidylglycerol <=> Cardiolipin + Glycerol (R07390, EC 2.7.8.-). Catalysed by cardiolipin synthase A/B: C380_03555, C380_04780, C380_16625.
* Cardiolipin <=> Phosphatidylglycerol. Phosphatidylglycerol + Phosphatidylethanolamine <=> Cardiolipin + Ethanolamine (R11062, EC 2.7.8.-). Catalysed by cardiolipin synthase C: C380_17155.
* D-Glucose 6-phosphate <=> D-Glucose. ATP + D-Glucose <=> ADP + D-Glucose 6-phosphate (R00299, EC 2.7.1.2). Catalysed by glucokinase: C380_04055.
* D-Glucose 6-phosphate <=> D-Fructose 6-phosphate (R00771, EC 5.3.1.9). Catalysed by glucose-6-phosphate isomerase: C380_04070.
* Glutathione <=> Cys-Gly. Glutathione + H2O <=> Cys-Gly + L-Glutamate (R00494, EC 3.4.19.13). Catalysed by gamma-glutamyltranspeptidase / glutathione hydrolase: C380_05360, C380_08320, C380_21580, C380_22035.
* Cys-Gly <=> Glycine + L-Cysteine. Cys-Gly + H2O <=> L-Cysteine + Glycine (R00899, EC 3.4.11.1, 3.4.11.2). Catalysed by leucyl aminopeptidase: C380_12715; aminopeptidase N: pepN (C380_13875).
* Glutathione <=> (5-L-Glutamyl)-L-amino acid. Glutathione + L-Amino acid <=> Cys-Gly + (5-L-Glutamyl)-L-amino acid (R01262, EC 2.3.2.2). Catalysed by gamma-glutamyltranspeptidase / glutathione hydrolase: C380_05360, C380_08320, C380_21580, C380_22035.
* Glutathione <=> R-S-Glutathione. RX + Glutathione <=> Halide + R-S-Glutathione (R03522, EC 2.5.1.18). Catalysed by glutathione S-transferase: C380_00430, C380_01405, C380_01480, C380_13205, C380_16640, C380_16645, C380_17860, C380_20590, C380_21000, C380_21100, C380_21795, C380_22830, C380_22865, C380_23205.
* R-S-Glutathione <=> R-S-Cysteinylglycine. R-S-Glutathione + H2O <=> R-S-Cysteinylglycine + L-Glutamate (R03916, EC 2.3.2.2). Catalysed by gamma-glutamyltranspeptidase / glutathione hydrolase: C380_05360, C380_08320, C380_21580, C380_22035.
* R-S-Cysteinylglycine <=> S-Substituted L-cysteine. R-S-Cysteinylglycine + H2O <=> S-Substituted L-cysteine + Glycine (R04951, EC 3.4.11.1, 3.4.11.2). Catalysed by leucyl aminopeptidase: C380_12715; aminopeptidase N: pepN.
* Glutathione <=> 5-Oxoproline + Cys-Gly. Glutathione <=> Cys-Gly + 5-Oxoproline (R11861, EC 4.3.2.7). Catalysed by glutathione-specific gamma-glutamylcyclotransferase: C380_00305, C380_11955.
* Glutathione disulfide <=> Glutathione. Hydrogen peroxide + 2 Glutathione <=> Glutathione disulfide + 2 H2O (R00274, EC 1.11.1.9). Catalysed by glutathione peroxidase: C380_01430, C380_23125.
* Glutathione disulfide <=> Glutathione. 2 Glutathione + ROOH <=> Glutathione disulfide + H2O + ROH (R12578, EC 1.11.1.27). Catalysed by glutaredoxin/glutathione-dependent peroxiredoxin: C380_01900.
* Nitroalkane <=> Nitrite. Ethylnitronate + Oxygen + Reduced FMN <=> Acetaldehyde + Nitrite + FMN + H2O (R00025, EC 1.13.12.16). Catalysed by nitronate monooxygenase: C380_01530, C380_17270.
* (R)-Malate <=> Pyruvate. (R)-Malate + NAD+ <=> Pyruvate + CO2 + NADH + H+ (R00215, EC 1.1.1.83). Catalysed by tartrate dehydrogenase/decarboxylase / D-malate dehydrogenase: C380_10600, C380_15095, C380_17570.
* 4-Carboxy-4-hydroxy-2-oxoadipate <=> Oxaloacetate. 4-Carboxy-4-hydroxy-2-oxoadipate <=> Oxaloacetate + Pyruvate (R00350, EC 4.1.3.17). Catalysed by 4-hydroxy-4-methyl-2-oxoglutarate aldolase: C380_13065, C380_22720.
* 4-Hydroxy-2-oxoglutarate <=> Glyoxylate. 4-Hydroxy-2-oxoglutarate <=> Pyruvate + Glyoxylate (R00470, EC 4.1.3.42). Catalysed by 2-dehydro-3-deoxyphosphogluconate aldolase / (4S)-4-hydroxy-2-oxoglutarate aldolase: C380_04095.
* L-Asparagine <=> L-Aspartate. L-Asparagine + H2O <=> L-Aspartate + Ammonia (R00485, EC 3.5.1.1, 3.5.1.38). Catalysed by L-asparaginase: C380_12675; glutamin-(asparagin-)ase: C380_03010.
* L-Asparagine <=> L-Aspartate. ATP + L-Aspartate + L-Glutamine + H2O <=> AMP + Diphosphate + L-Asparagine + L-Glutamate (R00578, EC 6.3.5.4). Catalysed by asparagine synthase (glutamine-hydrolysing): C380_07335.
* ITP <=> IMP. ITP + H2O <=> IMP + Diphosphate (R00720, EC 3.6.1.66). Catalysed by XTP/dITP diphosphohydrolase: C380_04970.
* ITP <=> IDP. ATP + IDP <=> ADP + ITP (R00722, EC 2.7.4.6). Catalysed by nucleoside-diphosphate kinase: ndk.
* Ethanol <=> Acetaldehyde. Ethanol + NAD+ <=> Acetaldehyde + NADH + H+ (R00754, EC 1.1.1.1). Catalysed by S-(hydroxymethyl)glutathione dehydrogenase / alcohol dehydrogenase: C380_16975.
* Mannitol <=> D-Fructose. Mannitol + NAD+ <=> D-Fructose + NADH + H+ (R00868, EC 1.1.1.11). Catalysed by D-arabinitol 4-dehydrogenase: C380_08945.
* D-Ribose <=> D-Ribose 5-phosphate. ATP + D-Ribose <=> ADP + D-Ribose 5-phosphate (R01051, EC 2.7.1.15). Catalysed by ribokinase: C380_21070.
* Butanal <=> Butanoyl-CoA. Butanal + CoA + NAD+ <=> Butanoyl-CoA + NADH + H+ (R01172, EC 1.2.1.10). Catalysed by acetaldehyde dehydrogenase: bphG.
* O-Acetyl-L-homoserine <=> L-Homocysteine. O-Acetyl-L-homoserine + Hydrogen sulfide <=> L-Homocysteine + Acetate (R01287, EC 2.5.1.49). Catalysed by O-acetylhomoserine (thiol)-lyase: C380_09010, C380_10035, C380_12965, C380_21490.
* Acyl-[acyl-carrier protein] <=> trans-2,3-Dehydroacyl-[acyl-carrier protein]. Acyl-[acyl-carrier protein] + NADP+ <=> trans-2,3-Dehydroacyl-[acyl-carrier protein] + NADPH + H+ (R01404, EC 1.3.1.10). Catalysed by enoyl-[acyl-carrier protein] reductase I: C380_14885.
* 5-Methylcytosine <=> Thymine. 5-Methylcytosine + H2O <=> Thymine + Ammonia (R01411, EC 3.5.4.1). Catalysed by cytosine/creatinine deaminase: C380_05225, C380_12895.
* D-Xylose <=> D-Xylonolactone. D-Xylose + NAD+ <=> D-Xylonolactone + NADH + H+ (R01429, EC 1.1.1.175). Catalysed by D-xylose 1-dehydrogenase: C380_10505.
* D-Xylonolactone <=> D-Xylonate. D-Xylonolactone + H2O <=> D-Xylonate (R02427, EC 3.1.1.110). Catalysed by xylono-1,5-lactonase: C380_10510.
* D-Xylonate <=> 2-Dehydro-3-deoxy-D-xylonate. D-Xylonate <=> 2-Dehydro-3-deoxy-D-xylonate + H2O (R02429, EC 4.2.1.82). Catalysed by xylonate dehydratase: C380_18460.
* Cob(I)alamin <=> Cobamide coenzyme. ATP + Cob(I)alamin <=> Triphosphate + Cobamide coenzyme (R01492, EC 2.5.1.17). Catalysed by cob(I)alamin adenosyltransferase: C380_00705; cob(I)alamin adenosyltransferase: C380_15470.
* Deoxycytidine <=> dCMP. dCMP + H2O <=> Deoxycytidine + Orthophosphate (R01664, EC 3.1.3.5, 3.1.3.-). Catalysed by 5'-nucleotidase: C380_09030, C380_20005; 5'/3'-nucleotidase: surE; pyrimidine 5'-nucleotidase: C380_11890.
* Pyridoxal <=> Pyridoxamine. Pyridoxamine + H2O + Oxygen <=> Pyridoxal + Ammonia + Hydrogen peroxide (R01710, EC 1.4.3.5). Catalysed by pyridoxamine 5'-phosphate oxidase: C380_11905.
* Pyridoxal <=> Pyridoxine. Pyridoxine + Oxygen <=> Pyridoxal + Hydrogen peroxide (R01711, EC 1.4.3.5). Catalysed by pyridoxamine 5'-phosphate oxidase: C380_11905.
* (R)-S-Lactoylglutathione <=> (R)-Lactate. (R)-S-Lactoylglutathione + H2O <=> Glutathione + (R)-Lactate (R01736, EC 3.1.2.6). Catalysed by hydroxyacylglutathione hydrolase: C380_01565, C380_05855, C380_09385.
* 2-Keto-D-gluconic acid <=> D-Gluconic acid. D-Gluconic acid + NADP+ <=> 2-Keto-D-gluconic acid + NADPH + H+ (R01739, EC 1.1.1.215). Catalysed by glyoxylate/hydroxypyruvate/2-ketogluconate reductase: C380_13715.
* O-Acetyl-L-homoserine <=> L-Homoserine. Acetyl-CoA + L-Homoserine <=> CoA + O-Acetyl-L-homoserine (R01776, EC 2.3.1.31). Catalysed by homoserine O-acetyltransferase/O-succinyltransferase: C380_05280, metX.
* Quinate <=> 3-Dehydroquinate. Quinate + NAD+ <=> 3-Dehydroquinate + NADH + H+ (R01872, EC 1.1.1.24). Catalysed by quinate/shikimate dehydrogenase (NAD+): C380_23180.
* O-Acetyl-L-homoserine <=> L-Homocysteine. O-Acetyl-L-homoserine + Thiosulfate + Thioredoxin + H+ <=> L-Homocysteine + Sulfite + Thioredoxin disulfide + Acetate (R02026). Catalysed by O-acetylhomoserine (thiol)-lyase: C380_09010, C380_10035, C380_12965, C380_21490.
* Imidazole-4-acetaldehyde <=> Imidazole-4-acetate. Imidazole-4-acetaldehyde + NAD+ + H2O <=> Imidazole-4-acetate + NADH + H+ (R04065, EC 1.2.1.3). Catalysed by aldehyde dehydrogenase (NAD+): C380_09465.
* Arachidonate <=> Phosphatidylcholine. Phosphatidylcholine + H2O <=> 1-Acyl-sn-glycero-3-phosphocholine + Arachidonate (R01317, EC 3.1.1.4). Catalysed by phospholipase A1/A2: C380_21610.
* Nicotinamide-beta-riboside <=> Nicotinamide D-ribonucleotide. Nicotinamide D-ribonucleotide + H2O <=> Nicotinamide-beta-riboside + Orthophosphate (R02323, EC 3.1.3.5). Catalysed by 5'-nucleotidase: C380_09030, C380_20005; 5'/3'-nucleotidase: surE.
* Nicotinamide D-ribonucleotide <=> NAD+. ATP + Nicotinamide D-ribonucleotide <=> Diphosphate + NAD+ (R00137, EC 2.7.7.1). Catalysed by bifunctional NMN adenylyltransferase/nudix hydrolase: C380_04165.
* Nicotinamide D-ribonucleotide <=> Nicotinate D-ribonucleotide. Nicotinamide D-ribonucleotide + H2O <=> Nicotinate D-ribonucleotide + Ammonia (R02322, EC 3.5.1.42). Catalysed by nicotinamide-nucleotide amidase: C380_22210.
* Deoxyuridine <=> dUMP. dUMP + H2O <=> Deoxyuridine + Orthophosphate (R02102, EC 3.1.3.5, 3.1.3.-). Catalysed by 5'-nucleotidase: C380_09030, C380_20005; 5'/3'-nucleotidase: surE; pyrimidine 5'-nucleotidase: C380_11890.
* Deoxyuridine <=> Uracil. Deoxyuridine + Orthophosphate <=> Uracil + 2-Deoxy-D-ribose 1-phosphate (R02484, EC 2.4.2.4). Catalysed by thymidine phosphorylase: C380_06035, C380_11600.
* (R)-Lactaldehyde <=> Methylglyoxal. (R)-Lactaldehyde + NAD+ <=> Methylglyoxal + NADH + H+ (R02527, EC 1.1.1.79). Catalysed by glyoxylate/hydroxypyruvate reductase: C380_20520.
* (R)-S-Lactoylglutathione <=> Methylglyoxal. (R)-S-Lactoylglutathione <=> Glutathione + Methylglyoxal (R02530, EC 4.4.1.5). Catalysed by lactoylglutathione lyase: C380_11965, C380_12075.
* 2-Keto-D-gluconic acid <=> 6-Phospho-2-dehydro-D-gluconate. ATP + 2-Keto-D-gluconic acid <=> ADP + 6-Phospho-2-dehydro-D-gluconate (R02658, EC 2.7.1.13). Catalysed by dehydrogluconokinase: C380_16170.
* 6-Phospho-2-dehydro-D-gluconate <=> 6-Phospho-D-gluconate. 6-Phospho-D-gluconate + NAD+ <=> 6-Phospho-2-dehydro-D-gluconate + NADH + H+ (R02032, EC 1.1.1.43). Catalysed by phosphogluconate 2-dehydrogenase: C380_16165.
* 6-Phospho-2-dehydro-D-gluconate <=> 6-Phospho-D-gluconate. 6-Phospho-D-gluconate + NADP+ <=> 6-Phospho-2-dehydro-D-gluconate + NADPH + H+ (R02034, EC 1.1.1.43). Catalysed by phosphogluconate 2-dehydrogenase: C380_16165.
* beta-D-Fructose 6-phosphate <=> alpha-D-Glucose 6-phosphate. alpha-D-Glucose 6-phosphate <=> beta-D-Fructose 6-phosphate (R02740, EC 5.3.1.9). Catalysed by glucose-6-phosphate isomerase: C380_04070.
* 2-Deoxy-D-ribose 5-phosphate <=> Deoxyribose. 2-Deoxy-D-ribose 5-phosphate + ADP <=> Deoxyribose + ATP (R02750, EC 2.7.1.15). Catalysed by ribokinase: C380_21070.
* 3-Oxoacyl-[acyl-carrier protein] <=> (3R)-3-Hydroxyacyl-[acyl-carrier protein]. (3R)-3-Hydroxyacyl-[acyl-carrier protein] + NADP+ <=> 3-Oxoacyl-[acyl-carrier protein] + NADPH + H+ (R02767, EC 1.1.1.100). Catalysed by 3-oxoacyl-[acyl-carrier protein] reductase: C380_06550, C380_07200, fabG, C380_22905.
* (3R)-3-Hydroxyacyl-[acyl-carrier protein] <=> trans-2,3-Dehydroacyl-[acyl-carrier protein]. (3R)-3-Hydroxyacyl-[acyl-carrier protein] <=> trans-2,3-Dehydroacyl-[acyl-carrier protein] + H2O (R10208, EC 4.2.1.59). Catalysed by 3-hydroxyacyl-[acyl-carrier protein] dehydratase / trans-2-decenoyl-[acyl-carrier protein] isomerase: C380_02995; 3-hydroxyacyl-[acyl-carrier-protein] dehydratase: fabZ.
* UDP-N-acetylmuramoyl-L-alanine <=> UDP-N-acetylmuramoyl-L-alanyl-D-glutamate. ATP + UDP-N-acetylmuramoyl-L-alanine + D-Glutamate <=> ADP + Orthophosphate + UDP-N-acetylmuramoyl-L-alanyl-D-glutamate (R02783, EC 6.3.2.9). Catalysed by UDP-N-acetylmuramoylalanine--D-glutamate ligase: C380_03740.
* UDP-N-acetylmuramoyl-L-alanyl-gamma-D-glutamyl-L-lysine <=> UDPMurNAc(oyl-L-Ala-D-gamma-Glu-L-Lys-D-Ala-D-Ala). ATP + UDP-N-acetylmuramoyl-L-alanyl-gamma-D-glutamyl-L-lysine + D-Alanyl-D-alanine <=> ADP + Orthophosphate + UDPMurNAc(oyl-L-Ala-D-gamma-Glu-L-Lys-D-Ala-D-Ala) (R04573, EC 6.3.2.10). Catalysed by UDP-N-acetylmuramoyl-tripeptide--D-alanyl-D-alanine ligase: C380_03730.
* UDPMurNAc(oyl-L-Ala-D-gamma-Glu-L-Lys-D-Ala-D-Ala) <=> MurAc(oyl-L-Ala-D-gamma-Glu-L-Lys-D-Ala-D-Ala)-diphospho-undecaprenol. UDPMurNAc(oyl-L-Ala-D-gamma-Glu-L-Lys-D-Ala-D-Ala) + di-trans,poly-cis-Undecaprenyl phosphate <=> UMP + MurAc(oyl-L-Ala-D-gamma-Glu-L-Lys-D-Ala-D-Ala)-diphospho-undecaprenol (R05629, EC 2.7.8.13). Catalysed by phospho-N-acetylmuramoyl-pentapeptide-transferase: mraY.
* MurAc(oyl-L-Ala-D-gamma-Glu-L-Lys-D-Ala-D-Ala)-diphospho-undecaprenol <=> Undecaprenyl-diphospho-N-acetylmuramoyl-(N-acetylglucosamine)-L-alanyl-gamma-D-glutamyl-L-lysyl-D-alanyl-D-alanine. MurAc(oyl-L-Ala-D-gamma-Glu-L-Lys-D-Ala-D-Ala)-diphospho-undecaprenol + UDP-N-acetyl-alpha-D-glucosamine <=> Undecaprenyl-diphospho-N-acetylmuramoyl-(N-acetylglucosamine)-L-alanyl-gamma-D-glutamyl-L-lysyl-D-alanyl-D-alanine + UDP (R05662, EC 2.4.1.227). Catalysed by UDP-N-acetylglucosamine--N-acetylmuramyl-(pentapeptide) pyrophosphoryl-undecaprenol N-acetylglucosamine transferase: murG.
* XTP <=> Xanthosine 5'-phosphate. XTP + H2O <=> Xanthosine 5'-phosphate + Diphosphate (R02720, EC 3.6.1.66). Catalysed by XTP/dITP diphosphohydrolase: C380_04970.
* Pantetheine <=> Pantetheine 4'-phosphate. ATP + Pantetheine <=> ADP + Pantetheine 4'-phosphate (R02971, EC 2.7.1.33). Catalysed by type III pantothenate kinase: C380_03050.
* UDP-N-acetylmuramoyl-L-alanine <=> UDP-N-acetylmuramate. ATP + UDP-N-acetylmuramate + L-Alanine <=> ADP + Orthophosphate + UDP-N-acetylmuramoyl-L-alanine (R03193, EC 6.3.2.8). Catalysed by UDP-N-acetylmuramate--alanine ligase: murC (C380_03755).
* 4-Trimethylammoniobutanal <=> 4-Trimethylammoniobutanoate. 4-Trimethylammoniobutanal + NAD+ + H2O <=> 4-Trimethylammoniobutanoate + NADH + H+ (R03283, EC 1.2.1.3). Catalysed by aldehyde dehydrogenase (NAD+): C380_09465.
* 2-Carboxy-2,5-dihydro-5-oxofuran-2-acetate <=> 2-Oxo-2,3-dihydrofuran-5-acetate. 2-Carboxy-2,5-dihydro-5-oxofuran-2-acetate <=> 2-Oxo-2,3-dihydrofuran-5-acetate + CO2 (R03470, EC 4.1.1.44). Catalysed by 4-carboxymuconolactone decarboxylase: C380_10615, C380_13025.
* 2',3'-Cyclic AMP <=> 3'-AMP. 2',3'-Cyclic AMP + H2O <=> 3'-AMP (R03537, EC 3.1.4.16). Catalysed by 2',3'-cyclic-nucleotide 2'-phosphodiesterase / 3'-nucleotidase: C380_05560.
* 3'-AMP <=> Adenosine. 3'-AMP + H2O <=> Adenosine + Orthophosphate (R01562, EC 3.1.3.6). Catalysed by 2',3'-cyclic-nucleotide 2'-phosphodiesterase / 3'-nucleotidase: C380_05560; 5'/3'-nucleotidase: surE.
* 2',3'-Cyclic UMP <=> 3'-UMP. 2',3'-Cyclic UMP + H2O <=> 3'-UMP (R03538, EC 3.1.4.16). Catalysed by 2',3'-cyclic-nucleotide 2'-phosphodiesterase / 3'-nucleotidase: C380_05560.
* 3'-UMP <=> Uridine. 3'-UMP + H2O <=> Uridine + Orthophosphate (R01877, EC 3.1.3.6). Catalysed by 2',3'-cyclic-nucleotide 2'-phosphodiesterase / 3'-nucleotidase: C380_05560; 5'/3'-nucleotidase: surE.
* Cyanate <=> Carbamate. Cyanate + H+ + HCO3- <=> CO2 + Carbamate (R03546, EC 4.2.1.104). Catalysed by cyanate lyase: C380_02880.
* Carbamate <=> Carbamoyl phosphate. ATP + Carbamate <=> ADP + Carbamoyl phosphate (R01395, EC 6.3.5.5). Catalysed by carbamoyl-phosphate synthase large subunit: C380_09185; carbamoyl-phosphate synthase small subunit: C380_09180.
* Hydrogen selenide <=> Selenophosphoric acid. ATP + Hydrogen selenide + H2O <=> AMP + Selenophosphoric acid + Orthophosphate (R03595, EC 2.7.9.3). Catalysed by selenide, water dikinase: C380_06385.
* Linoleate <=> Phosphatidylcholine. Phosphatidylcholine + H2O <=> 1-Acyl-sn-glycero-3-phosphocholine + Linoleate (R07064, EC 3.1.1.4). Catalysed by phospholipase A1/A2: C380_21610.
* Glutaminyl-tRNA <=> L-Glutamine. ATP + L-Glutamine + tRNA(Gln) <=> AMP + Diphosphate + Glutaminyl-tRNA (R03652, EC 6.1.1.18). Catalysed by glutaminyl-tRNA synthetase: C380_16555.
* Phylloquinone <=> Phylloquinol. Phylloquinone + NADH + H+ <=> Phylloquinol + NAD+ (R03816, EC 1.6.5.2). Catalysed by NAD(P)H dehydrogenase (quinone): C380_05230; NAD(P)H dehydrogenase (quinone): C380_11100, C380_17920.
* Glutaminyl-tRNA <=> L-Glutamyl-tRNA(Gln). Glutaminyl-tRNA + L-Glutamate + Orthophosphate + ADP <=> L-Glutamyl-tRNA(Gln) + L-Glutamine + ATP + H2O (R03905, EC 6.3.5.7). Catalysed by aspartyl-tRNA(Asn)/glutamyl-tRNA(Gln) amidotransferase subunit A: gatA (C380_01615), C380_04830, C380_09095; aspartyl-tRNA(Asn)/glutamyl-tRNA(Gln) amidotransferase subunit B: C380_01610; aspartyl-tRNA(Asn)/glutamyl-tRNA(Gln) amidotransferase subunit C: C380_01620.
* 2',3'-Cyclic CMP <=> 3'-CMP. 2',3'-Cyclic CMP + H2O <=> 3'-CMP (R03929, EC 3.1.4.16). Catalysed by 2',3'-cyclic-nucleotide 2'-phosphodiesterase / 3'-nucleotidase: C380_05560.
* 3'-CMP <=> Cytidine. 3'-CMP + H2O <=> Cytidine + Orthophosphate (R02370, EC 3.1.3.6). Catalysed by 2',3'-cyclic-nucleotide 2'-phosphodiesterase / 3'-nucleotidase: C380_05560; 5'/3'-nucleotidase: surE.
* 3-Hydroxyisovaleryl-CoA <=> 3-Methylcrotonyl-CoA. 3-Hydroxyisovaleryl-CoA <=> 3-Methylcrotonyl-CoA + H2O (R04137, EC 4.2.1.17). Catalysed by enoyl-CoA hydratase: C380_19765; 3-hydroxyacyl-CoA dehydrogenase / enoyl-CoA hydratase / 3-hydroxybutyryl-CoA epimerase: C380_03360.
* (2S,3S)-3-Hydroxy-2-methylbutanoyl-CoA <=> 2-Methylacetoacetyl-CoA. (2S,3S)-3-Hydroxy-2-methylbutanoyl-CoA + NAD+ <=> 2-Methylacetoacetyl-CoA + NADH + H+ (R04203, EC 1.1.1.35). Catalysed by 3-hydroxyacyl-CoA dehydrogenase / enoyl-CoA hydratase / 3-hydroxybutyryl-CoA epimerase: C380_03360.
* (2S,3S)-3-Hydroxy-2-methylbutanoyl-CoA <=> 2-Methylbut-2-enoyl-CoA. (2S,3S)-3-Hydroxy-2-methylbutanoyl-CoA <=> 2-Methylbut-2-enoyl-CoA + H2O (R04204, EC 4.2.1.17). Catalysed by enoyl-CoA hydratase: C380_19765; 3-hydroxyacyl-CoA dehydrogenase / enoyl-CoA hydratase / 3-hydroxybutyryl-CoA epimerase: C380_03360.
* 2-Methylbut-2-enoyl-CoA <=> (S)-2-Methylbutanoyl-CoA. (S)-2-Methylbutanoyl-CoA + Acceptor <=> 2-Methylbut-2-enoyl-CoA + Reduced acceptor (R03172, EC 1.3.8.1, 1.3.8.7). Catalysed by butyryl-CoA dehydrogenase: C380_20645; acyl-CoA dehydrogenase: C380_02645, C380_03340, C380_10100, C380_14465, C380_23705.
* 2-Hydroxy-2-hydropyrone-4,6-dicarboxylate <=> 2-Pyrone-4,6-dicarboxylate. 2-Hydroxy-2-hydropyrone-4,6-dicarboxylate + NAD+ <=> 2-Pyrone-4,6-dicarboxylate + NADH + H+ (R04278, EC 1.1.1.312). Catalysed by 2-hydroxy-4-carboxymuconate semialdehyde hemiacetal dehydrogenase: C380_22695.
* 2-Pyrone-4,6-dicarboxylate <=> (1E)-4-Oxobut-1-ene-1,2,4-tricarboxylate. 2-Pyrone-4,6-dicarboxylate + H2O <=> (1E)-4-Oxobut-1-ene-1,2,4-tricarboxylate (R04277, EC 3.1.1.57). Catalysed by 2-pyrone-4,6-dicarboxylate lactonase: C380_22710.
* 2-Hydroxy-2-hydropyrone-4,6-dicarboxylate <=> 2-Pyrone-4,6-dicarboxylate. 2-Hydroxy-2-hydropyrone-4,6-dicarboxylate + NADP+ <=> 2-Pyrone-4,6-dicarboxylate + NADPH + H+ (R04279, EC 1.1.1.312). Catalysed by 2-hydroxy-4-carboxymuconate semialdehyde hemiacetal dehydrogenase: C380_22695.
* 4-Carboxy-4-hydroxy-2-oxoadipate <=> (1E)-4-Oxobut-1-ene-1,2,4-tricarboxylate. 4-Carboxy-4-hydroxy-2-oxoadipate <=> (1E)-4-Oxobut-1-ene-1,2,4-tricarboxylate + H2O (R04478, EC 4.2.1.83). Catalysed by 4-oxalmesaconate hydratase: C380_22725.
* 3-(3-Hydroxyphenyl)propanoic acid <=> 3-(2,3-Dihydroxyphenyl)propanoate. 3-(3-Hydroxyphenyl)propanoic acid + Oxygen + NADH + H+ <=> 3-(2,3-Dihydroxyphenyl)propanoate + H2O + NAD+ (R06786, EC 1.14.13.127). Catalysed by 3-(3-hydroxy-phenyl)propionate hydroxylase: C380_21505.
* Phenylpropanoate <=> cis-3-(Carboxy-ethyl)-3,5-cyclo-hexadiene-1,2-diol. Phenylpropanoate + Oxygen + NADH + H+ <=> cis-3-(Carboxy-ethyl)-3,5-cyclo-hexadiene-1,2-diol + NAD+ (R06782, EC 1.14.12.19). Catalysed by 3-phenylpropionate/trans-cinnamate dioxygenase ferredoxin reductase component: bphA4.
* 5-Hydroxyindoleacetaldehyde <=> 5-Hydroxyindoleacetate. 5-Hydroxyindoleacetaldehyde + NAD+ + H2O <=> 5-Hydroxyindoleacetate + H+ + NADH (R04903, EC 1.2.1.3). Catalysed by aldehyde dehydrogenase (NAD+): C380_09465.
* L-Selenocystathionine <=> Selenohomocysteine. L-Selenocystathionine + H2O <=> Selenohomocysteine + Ammonia + Pyruvate (R04941, EC 4.4.1.13). Catalysed by cysteine-S-conjugate beta-lyase: C380_11140.
* Selenohomocysteine <=> L-Selenomethionine. Selenohomocysteine + 5-Methyltetrahydropteroyltri-L-glutamate <=> L-Selenomethionine + Tetrahydropteroyltri-L-glutamate (R09365, EC 2.1.1.13, 2.1.1.14). Catalysed by 5-methyltetrahydrofolate--homocysteine methyltransferase: C380_00990, C380_01075; 5-methyltetrahydropteroyltriglutamate--homocysteine methyltransferase: C380_12475.
* L-Selenomethionine <=> Methaneselenol. L-Selenomethionine + H2O <=> Methaneselenol + Ammonia + 2-Oxobutanoate (R04770, EC 4.4.1.11). Catalysed by methionine-gamma-lyase: C380_16520.
* L-Selenomethionine <=> Selenomethionyl-tRNA(Met). ATP + L-Selenomethionine + tRNA(Met) <=> AMP + Diphosphate + Selenomethionyl-tRNA(Met) (R04773, EC 6.1.1.10). Catalysed by methionyl-tRNA synthetase: metG (C380_18920).
* 2',3'-Cyclic GMP <=> Guanosine 3'-phosphate. 2',3'-Cyclic GMP + H2O <=> Guanosine 3'-phosphate (R05135, EC 3.1.4.16). Catalysed by 2',3'-cyclic-nucleotide 2'-phosphodiesterase / 3'-nucleotidase: C380_05560.
* Guanosine 3'-phosphate <=> Guanosine. Guanosine 3'-phosphate + H2O <=> Guanosine + Orthophosphate (R02148, EC 3.1.3.6). Catalysed by 2',3'-cyclic-nucleotide 2'-phosphodiesterase / 3'-nucleotidase: C380_05560; 5'/3'-nucleotidase: surE.
* trans-3-Chloroacrylic acid <=> trans-3-Chloroallyl aldehyde. trans-3-Chloroallyl aldehyde + H2O <=> trans-3-Chloroacrylic acid + 2 H+ (R05237, EC 1.2.1.3). Catalysed by aldehyde dehydrogenase (NAD+): C380_09465.
* trans-3-Chloroallyl aldehyde <=> trans-3-Chloro-2-propene-1-ol. trans-3-Chloro-2-propene-1-ol + NAD+ <=> trans-3-Chloroallyl aldehyde + NADH + H+ (R05233, EC 1.1.1.1). Catalysed by S-(hydroxymethyl)glutathione dehydrogenase / alcohol dehydrogenase: C380_16975.
* trans-3-Chloro-2-propene-1-ol <=> trans-1,3-Dichloropropene. trans-1,3-Dichloropropene + H2O <=> trans-3-Chloro-2-propene-1-ol + Hydrochloric acid (R05367, EC 3.8.1.5). Catalysed by haloalkane dehalogenase: C380_10060.
* cis-3-Chloroacrylic acid <=> cis-3-Chloroallyl aldehyde. cis-3-Chloroallyl aldehyde + H2O <=> cis-3-Chloroacrylic acid + 2 H+ (R05238, EC 1.2.1.3). Catalysed by aldehyde dehydrogenase (NAD+): C380_09465.
* cis-3-Chloroallyl aldehyde <=> cis-3-Chloro-2-propene-1-ol. cis-3-Chloro-2-propene-1-ol + NAD+ <=> cis-3-Chloroallyl aldehyde + NADH + H+ (R05234, EC 1.1.1.1). Catalysed by S-(hydroxymethyl)glutathione dehydrogenase / alcohol dehydrogenase: C380_16975.
* cis-3-Chloro-2-propene-1-ol <=> cis-1,3-Dichloropropene. cis-1,3-Dichloropropene + H2O <=> cis-3-Chloro-2-propene-1-ol + Hydrochloric acid (R05368, EC 3.8.1.5). Catalysed by haloalkane dehalogenase: C380_10060.
* Chloroacetic acid <=> Chloroacetaldehyde. Chloroacetaldehyde + NAD+ + H2O <=> Chloroacetic acid + NADH + H+ (R05286, EC 1.2.1.3). Catalysed by aldehyde dehydrogenase (NAD+): C380_09465.
* 2-Chloroethanol <=> 1,2-Dichloroethane. 1,2-Dichloroethane + H2O <=> 2-Chloroethanol + Hydrochloric acid (R05284, EC 3.8.1.5). Catalysed by haloalkane dehalogenase: C380_10060.
* Chloroacetic acid <=> Glycolate. Chloroacetic acid + H2O <=> Glycolate + Hydrochloric acid (R05287, EC 3.8.1.2, 3.8.1.3). Catalysed by 2-haloacid dehalogenase: C380_05160; haloacetate dehalogenase: C380_14840, C380_22215.
* Fluorene <=> Fluoren-9-ol. Fluorene + Oxygen + NADH + H+ <=> Fluoren-9-ol + NAD+ + H2O (R05422, EC 1.14.12.12, 1.14.12.-). Catalysed by naphthalene 1,2-dioxygenase ferredoxin component: C380_09990; naphthalene 1,2-dioxygenase ferredoxin reductase component: C380_10005.
* cis-2-Chloro-4-carboxymethylenebut-2-en-1,4-olide <=> 2-Chloromaleylacetate. cis-2-Chloro-4-carboxymethylenebut-2-en-1,4-olide + H2O <=> 2-Chloromaleylacetate (R05511, EC 3.1.1.45). Catalysed by carboxymethylenebutenolidase: C380_01780, C380_06935.
* D-Arabitol <=> D-Xylulose. D-Arabitol + NAD+ <=> D-Xylulose + NADH + H+ (R05604, EC 1.1.1.11). Catalysed by D-arabinitol 4-dehydrogenase: C380_08945.
* D-Galactarate <=> 5-Dehydro-4-deoxy-D-glucarate. D-Galactarate <=> 5-Dehydro-4-deoxy-D-glucarate + H2O (R05608, EC 4.2.1.42). Catalysed by galactarate dehydratase: garD (C380_19510).
* L-Allothreonine <=> Glycine. L-Allothreonine <=> Glycine + Acetaldehyde (R06171, EC 4.1.2.48). Catalysed by threonine aldolase: C380_02240.
* (R,R)-Tartaric acid <=> 2-Hydroxy-3-oxosuccinate. (R,R)-Tartaric acid + NAD+ <=> 2-Hydroxy-3-oxosuccinate + NADH + H+ (R06180, EC 1.1.1.93). Catalysed by tartrate dehydrogenase/decarboxylase / D-malate dehydrogenase: C380_10600, C380_15095, C380_17570.
* 1-(1-Alkenyl)-sn-glycero-3-phosphoethanolamine <=> O-1-Alk-1-enyl-2-acyl-sn-glycero-3-phosphoethanolamine. O-1-Alk-1-enyl-2-acyl-sn-glycero-3-phosphoethanolamine + H2O <=> 1-(1-Alkenyl)-sn-glycero-3-phosphoethanolamine + Carboxylate (R07379, EC 3.1.1.4). Catalysed by phospholipase A1/A2: C380_21610.
* Anthracene <=> Anthracene-cis-1,2-dihydrodiol. Anthracene + Oxygen + NADH + H+ <=> Anthracene-cis-1,2-dihydrodiol + NAD+ (R07704, EC 1.14.12.12). Catalysed by naphthalene 1,2-dioxygenase ferredoxin component: C380_09990; naphthalene 1,2-dioxygenase ferredoxin reductase component: C380_10005.
* 4-Fluoromuconolactone <=> 2-Maleylacetate. 4-Fluoromuconolactone + H2O <=> 2-Maleylacetate + Hydrofluoric acid (R08121, EC 3.1.1.45). Catalysed by carboxymethylenebutenolidase: C380_01780, C380_06935.
* 2-Furoate <=> 2-Furoyl-CoA. ATP + 2-Furoate + CoA <=> AMP + Diphosphate + 2-Furoyl-CoA (R02986, EC 6.2.1.31). Catalysed by 2-furoate---CoA ligase: C380_16240, C380_21255.
* 2-Furoyl-CoA <=> S-(5-Hydroxy-2-furoyl)-CoA. 2-Furoyl-CoA + Acceptor + H2O <=> S-(5-Hydroxy-2-furoyl)-CoA + Reduced acceptor (R02987, EC 1.3.99.8). Catalysed by 2-furoyl-CoA dehydrogenase large subunit: C380_16255, C380_21270; 2-furoyl-CoA dehydrogenase FAD binding subunit: C380_16250, C380_21265; 2-furoyl-CoA dehydrogenase 2Fe-2S iron sulfur subunit: C380_21260.
* 2-Oxoglutaryl-CoA <=> 2-Oxoglutarate. 2-Oxoglutaryl-CoA + H2O <=> 2-Oxoglutarate + CoA (R10210). Catalysed by 2-oxoglutaroyl-CoA hydrolase: C380_16235, C380_21240.
* (S)-2-Aminobutanoate <=> 2-Oxobutanoate. (S)-2-Aminobutanoate + 2-Oxoglutarate <=> 2-Oxobutanoate + L-Glutamate (R10991, EC 2.6.1.42). Catalysed by branched-chain amino acid aminotransferase: C380_01505.
* (S)-2-Aminobutanoate <=> gamma-L-Glutamyl-L-2-aminobutyrate. ATP + L-Glutamate + (S)-2-Aminobutanoate <=> ADP + Orthophosphate + gamma-L-Glutamyl-L-2-aminobutyrate (R10993, EC 6.3.2.2). Catalysed by glutamate---cysteine ligase: C380_16775, C380_22385.
* gamma-L-Glutamyl-L-2-aminobutyrate <=> Ophthalmate. ATP + gamma-L-Glutamyl-L-2-aminobutyrate + Glycine <=> ADP + Orthophosphate + Ophthalmate (R10994, EC 6.3.2.3). Catalysed by glutathione synthase: C380_22370.
* H. pylori KDO2-lipid IVA <=> Stearoyl-KDO2-lipid IVA. Octadecanoyl-[acyl-carrier protein] + H. pylori KDO2-lipid IVA <=> Stearoyl-KDO2-lipid IVA + Acyl-carrier protein (R12193, EC 2.3.1.-). Catalysed by Kdo2-lipid IVA lauroyltransferase/acyltransferase: C380_04210, C380_04215.
* Acyl-[acyl-carrier protein] <=> Acyl phosphate. Acyl-[acyl-carrier protein] + Orthophosphate <=> Acyl phosphate + Acyl-carrier protein (R12240, EC 2.3.1.274). Catalysed by phosphate acyltransferase: C380_07185.
* Acyl-[acyl-carrier protein] + Malonyl-[acyl-carrier protein] <=> 3-Oxoacyl-[acyl-carrier protein] + CO2 + Acyl-carrier protein (R02768, EC 2.3.1.179, 2.3.1.41). Catalysed by 3-oxoacyl-[acyl-carrier-protein] synthase I: C380_03000; 3-oxoacyl-[acyl-carrier-protein] synthase II: C380_07210, C380_20265.
* 1,3,4,6-Tetrachloro-1,4-cyclohexadiene + H2O <=> 2,4,5-Trichloro-2,5-cyclohexadiene-1-ol + Hydrochloric acid (R05369, EC 3.8.1.5). Catalysed by haloalkane dehalogenase: C380_10060.
* 2,4,5-Trichloro-2,5-cyclohexadiene-1-ol + H2O <=> 2,5-Dichloro-2,5-cyclohexadiene-1,4-diol + Hydrochloric acid (R05370, EC 3.8.1.5). Catalysed by haloalkane dehalogenase: C380_10060.

Other genes on the map
* C380_15575: cbb3-type cytochrome c oxidase subunit I [K00404; EC 7.1.1.9]
* C380_15570: cbb3-type cytochrome c oxidase subunit II [K00405]
* C380_15560: cbb3-type cytochrome c oxidase subunit III [K00406]
* C380_15565: Cbb3-type cytochrome oxidase component [K00407]
* C380_04125: ubiquinol-cytochrome c reductase, iron-sulfur subunit [K00411; EC 7.1.1.8]
* C380_04500: ubiquinol-cytochrome c reductase, iron-sulfur subunit [K00411; EC 7.1.1.8]
* C380_04505: cytochrome b/b6 domain-containing protein [K00412]
* C380_04510: cytochrome c1 [K00413]
* C380_06665: fatty acid desaturase [K00507; EC 1.14.19.1]
* C380_01980: F0F1 ATP synthase subunit A [K02108]
* C380_01990: F0F1 ATP synthase subunit B [K02109]
* C380_01985: F0F1 ATP synthase subunit C [K02110]
* C380_02000: F0F1 ATP synthase subunit alpha [K02111; EC 7.1.2.2, 7.2.2.1]
* C380_02010: F0F1 ATP synthase subunit beta [K02112; EC 7.1.2.2, 7.2.2.1]
* C380_01995: F0F1 ATP synthase subunit delta [K02113]
* atpC (C380_02015): F0F1 ATP synthase subunit epsilon [K02114]
* C380_02005: F0F1 ATP synthase subunit gamma [K02115]
* C380_19235: cytochrome C oxidase assembly protein [K02258]
* C380_19245: cytochrome-c oxidase [K02274; EC 7.1.1.9]
* C380_19250: cytochrome c oxidase subunit II [K02275; EC 7.1.1.9]
* C380_19225: cytochrome c oxidase subunit III [K02276; EC 7.1.1.9]
* C380_16855: cytochrome o ubiquinol oxidase subunit III [K02299]
* C380_16860: cytochrome o ubiquinol oxidase subunit IV [K02300]
* C380_20390: transporter [K02431; EC 5.1.3.29]
* C380_16795: ferredoxin [K02639]
* C380_01520: O-antigen polymerase [K02847; EC 2.4.99.26]
* C380_03720: peptidoglycan glycosyltransferase [K03587; EC 3.4.16.4]
* C380_19950: monofunctional biosynthetic peptidoglycan transglycosylase [K03814; EC 2.4.99.28]
* C380_22780: Rieske (2Fe-2S) domain-containing protein [K03862; EC 1.14.13.82]
* C380_22785: ferredoxin [K03863]
* C380_01710: NADH dehydrogenase [K03885; EC 1.6.5.9]
* C380_04270: penicillin-binding protein [K05366; EC 2.4.99.28, 3.4.16.4]
